One subsystem of SRR9220463.asm1 (Gibbons-Lab/2021_microbiome_course_data), a genome-scale metabolic model of an organism or community that the file does not name: 3 reactions and 4 genes.
The model file names no subsystems; reactions are grouped by the subsystem or pathway that their identifiers have in BiGG, VMH, KEGG or MetaCyc, so a group may be only a fragment of its pathway.

1. Phosphoribosylamine---glycine ligase, EC 6.3.4.13
   ATP + Glycine + 5-Phospho-beta-D-ribosylamine <=> ADP + N1-(5-Phospho-D-ribosyl)glycinamide + H+ + Phosphate  (cytosol)
   Genes: k141_43_27

2. Phosphoribosylformylglycinamidine cyclo-ligase, EC 6.3.3.1
   ATP + 2-(Formamido)-N1-(5-phospho-D-ribosyl)acetamidine => ADP + 5-amino-1-(5-phospho-D-ribosyl)imidazole + Phosphate + H+  (cytosol)
   Genes: k141_186_9

3. Phosphoribosylaminoimidazole carboxylase  ATP dependent
   5-amino-1-(5-phospho-D-ribosyl)imidazole + ATP + CO2 + H2O => 5-amino-1-(5-phospho-D-ribosyl)imidazole-4-carboxylate + ADP + 2 H+ + Phosphate  (cytosol)
   Genes: k141_109_11 and k141_109_12

Genes: k141_109_11, k141_109_12, k141_43_27, k141_186_9

Subsystem: Purine metabolism (De novo)